Glucosinolate biosynthesis in Dietzia maris
Subsystem of 37915.26 (emmamglass/ProbioticsAndWomensHealth), a genome-scale metabolic model of Dietzia maris. It holds 6 reactions and 1 gene.
The model file names no subsystems; reactions are grouped by the subsystem or pathway that their identifiers have in BiGG, VMH, KEGG or MetaCyc, so a group may be only a fragment of its pathway.
The model names genes by KEGG entries, such as dlu:A6035_09085. These are probably homologs, not this organism's own genes.

1. 2-(2'-methylthio)ethylmalate hydroxymutase (rxn13975_c), EC 5.4.4.-
   2-(2'-Methylthio)ethylmalate ⇌ 3-(2'-Methylthio)ethylmalate  (cytosol)
   Genes: dlu:A6035_09085

2. 2-(3'-methylthio)heptylmalate hydroxymutase (rxn14156_c), EC 5.4.4.-
   2-(7'-Methylthio)heptylmalate ⇌ 3-(7'-Methylthio)heptylmalate  (cytosol)
   Genes: dlu:A6035_09085

3. 2-(3'-methylthio)butylmalate hydroxymutase (rxn14059_c), EC 5.4.4.-
   2-(4'-Methylthio)butylmalate ⇌ 3-(4'-Methylthio)butylmalate  (cytosol)
   Genes: dlu:A6035_09085

4. 2-(3'-methylthio)pentylmalate hydroxymutase (rxn14278_c), EC 5.4.4.-
   2-(5'-Methylthio)pentylmalate ⇌ 3-(5'-Methylthio)pentylmalate  (cytosol)
   Genes: dlu:A6035_09085

5. 2-(3'-methylthio)hexylmalate hydroxymutase (rxn13995_c), EC 5.4.4.-
   2-(6'-Methylthio)hexylmalate ⇌ 3-(6'-Methylthio)hexylmalate  (cytosol)
   Genes: dlu:A6035_09085

6. 2-(3'-methylthio)propylmalate hydroxymutase (rxn14248_c), EC 5.4.4.-
   2-(3'-Methylthio)propylmalate ⇌ 3-(3'-Methylthio)propylmalate  (cytosol)
   Genes: dlu:A6035_09085